Roseibium_suaedae (AuReMe/HoloInteract): L-isoleucine biosynthesis III
Organism: Roseibium suaedae
4 reactions and 8 genes.

1. 2-aceto-2-hydroxy-butyrate synthase
   H+ + pyruvate + 2-oxobutanoate -> (S)-2-aceto-2-hydroxybutanoate + CO2  (cytosol)
   Genes: (BUA94_RS10035) or (BUA94_RS10030)

2. ketol-acid reductoisomerase
   H+ + (S)-2-aceto-2-hydroxybutanoate + NADPH -> (R)-2,3-dihydroxy-3-methylpentanoate + NADP+  (cytosol)
   Genes: BUA94_RS10110

3. 2,3-Dihydroxy-3-methylvalerate dehydratase
   (R)-2,3-dihydroxy-3-methylpentanoate -> (3S)-3-methyl-2-oxopentanoate + H2O  (cytosol)
   Genes: (BUA94_RS13670) or (BUA94_RS12490) or (BUA94_RS05930)

4. branched-chain amino acid aminotransferase
   L-isoleucine + 2-oxoglutarate <-> L-glutamate + (3S)-3-methyl-2-oxopentanoate  (cytosol)
   Genes: (BUA94_RS05225) or (BUA94_RS11320)